Nitrogen cycle - Luteitalea sp. TBR-22
KEGG pathway lub01310
Organism: Luteitalea sp. TBR-22 (Prokaryotes > Bacteria > Acidobacteriota > Luteitalea)
Derived from the reference map by orthology, which does not show that the pathway is active here.
Class: Pathway map

Reactions:
- Nitrous oxide => Nitrogen. Nitrogen + 2 Ferricytochrome c + H2O <=> Nitrous oxide + 2 Ferrocytochrome c + 2 H+ (R02804, EC 1.7.2.4). Catalysed by nitrous-oxide reductase: nosZ (TBR22_A15560).
- Nitrite => Ammonia. Ammonia + 2 H2O + 6 Ferricytochrome c <=> Nitrite + 6 Ferrocytochrome c + 6 H+ (R05712, EC 1.7.2.2). Catalysed by cytochrome c nitrite reductase small subunit: nrfC (TBR22_A45930).
